guanosine deoxyribonucleotides de novo biosynthesis II in an organism or community that the file does not name
Subsystem of E_rectale_ATCC33656 (cumbof/muODE), a genome-scale metabolic model of an organism or community that the file does not name. It holds 16 reactions and 2 genes.

1. ATP:2'-deoxy-5-hydroxymethylcytidine-5'-diphosphate phosphotransferase (rxn00107_c0), EC 2.7.4.6
   ATP + 2'-Deoxy-5-hydroxymethylcytidine-5'-diphosphate <=> ADP + 2'-Deoxy-5-hydroxymethylcytidine-5'-triphosphate  (cytosol)
   Genes: NC_012781_1_380

2. ATP:UDP phosphotransferase (rxn00117_c0), EC 2.7.4.6
   ATP + UDP <=> ADP + UTP  (cytosol)
   Genes: NC_012781_1_380

3. Anaerobic Uridine desoxribonucleotide-triphosphate reductase (rxn90016_c0), EC 1.1.98.6
   H+ + UTP + Formate => H2O + CO2 + dUTP  (cytosol)
   Genes: NC_012781_1_2122

4. ATP:dUDP phosphotransferase (rxn01678_c0), EC 2.7.4.6
   ATP + dUDP <=> ADP + dUTP  (cytosol)
   Genes: NC_012781_1_380

5. ATP:GDP phosphotransferase (rxn00237_c0), EC 2.7.4.6
   ATP + GDP <=> ADP + GTP  (cytosol)
   Genes: NC_012781_1_380

6. ATP:nucleoside-diphosphate phosphotransferase (rxn00238_c0), EC 2.7.4.6
   ATP + NDP <=> ADP + NTP  (cytosol)
   Genes: NC_012781_1_380

7. ATP:CDP phosphotransferase (rxn00409_c0), EC 2.7.4.6
   ATP + CDP <=> ADP + CTP  (cytosol)
   Genes: NC_012781_1_380

8. Anaerobic Cytosine desoxribonucleotide-triphosphate reductase (rxn90014_c0), EC 1.1.98.6
   H+ + Formate + CTP => H2O + CO2 + dCTP  (cytosol)
   Genes: NC_012781_1_2122

9. ATP:dCDP phosphotransferase (rxn01673_c0), EC 2.7.4.6
   ATP + dCDP <=> ADP + dCTP  (cytosol)
   Genes: NC_012781_1_380

10. ATP:IDP phosphotransferase (rxn00515_c0), EC 2.7.4.6
   ATP + IDP <=> ADP + ITP  (cytosol)
   Genes: NC_012781_1_380

11. ATP:dADP phosphotransferase (rxn00839_c0), EC 2.7.4.6
   ATP + dADP <=> ADP + dATP  (cytosol)
   Genes: NC_012781_1_380

12. ATP:dGDP phosphotransferase (rxn01353_c0), EC 2.7.4.6
   ATP + dGDP <=> ADP + dGTP  (cytosol)
   Genes: NC_012781_1_380

13. ATP:dTDP phosphotransferase (rxn01512_c0), EC 2.7.4.6
   ATP + dTDP <=> ADP + TTP  (cytosol)
   Genes: NC_012781_1_380

14. ATP:dIDP phosphotransferase (rxn02517_c0), EC 2.7.4.6
   ATP + dIDP <=> ADP + dITP  (cytosol)
   Genes: NC_012781_1_380

15. Anaerobic Adenosine desoxribonucleotide-triphosphate reductase (rxn90013_c0), EC 1.1.98.6
   H+ + ATP + Formate => H2O + CO2 + dATP  (cytosol)
   Genes: NC_012781_1_2122

16. Anaerobic Guanine desoxribonucleotide-triphosphate reductase (rxn90015_c0), EC 1.1.98.6
   H+ + Formate + GTP => H2O + CO2 + dGTP  (cytosol)
   Genes: NC_012781_1_2122

Genes: NC_012781_1_380, NC_012781_1_2122